One subsystem of Lactobacillus johnsonii strain UMNLJ113 (Tjmoutinho/Lactobacillus), a genome-scale metabolic model of Lactobacillus johnsonii: 7 reactions and 1 gene.
The model file names no subsystems; reactions are grouped by the subsystem or pathway that their identifiers have in BiGG, VMH, KEGG or MetaCyc, so a group may be only a fragment of its pathway.

1. L-Tyrosine:2-oxoglutarate aminotransferase, EC 2.6.1.1, 2.6.1.5, 2.6.1.57
   2-Oxoglutarate + L-Tyrosine ⇌ L-Glutamate + p-hydroxyphenylpyruvate  (cytosol)
   Genes: 33959_._348_._peg_._932

2. S-adenosyl-L-methionine:3-(all-trans-octaprenyl)benzene-1,2-diol 2-O-methyltransferase, EC 2.1.1.222
   S-Adenosyl-L-methionine + 2-Octaprenyl-6-hydroxyphenol → S-Adenosyl-homocysteine + H+ + 2-Octaprenyl-6-methoxyphenol  (cytosol)

3. rxn03397_c, EC 2.1.1.201
   S-Adenosyl-L-methionine + 2-Octaprenyl-6-methoxy-1,4-benzoquinone → S-Adenosyl-homocysteine + H+ + 2-Octaprenyl-3-methyl-6-methoxy-1,4-benzoquinone  (cytosol)

4. 2-Octaprenyl-3-methyl-6-methoxy-1,4-benzoquinone ,NADPH2:oxygen oxidoreductase, EC 1.14.13.-
   NADPH + O2 + H+ + 2-Octaprenyl-3-methyl-6-methoxy-1,4-benzoquinone → H2O + NADP + 2-Octaprenyl-3-methyl-5-hydroxy-6-methoxy-1,4-benzoquinone  (cytosol)

5. 3-demethylubiquinone-9 3-o-methyltransferase, EC 2.1.1.64
   S-Adenosyl-L-methionine + 2-Octaprenyl-3-methyl-5-hydroxy-6-methoxy-1,4-benzoquinone → S-Adenosyl-homocysteine + H+ + Ubiquinone-8  (cytosol)

6. all-trans-octaprenyl-diphosphate:4-hydroxybenzoate 3-octaprenyltransferase, EC 2.5.1.-, 2.5.1.39
   4-Hydroxybenzoate + Farnesylfarnesylgeraniol → PPi + H+ + 3-Octaprenyl-4-hydroxybenzoate  (cytosol)

7. 3-octaprenyl-4-hydroxybenzoate carboxy-lyase, EC 4.1.1.-
   H+ + 3-Octaprenyl-4-hydroxybenzoate → CO2 + 2-Octaprenylphenol  (cytosol)

Subsystem: Ubiquinone and other terpenoid-quinone biosynthesis